Organism: Saccharomyces cerevisiae S288C
Source: YMDB

## Proteins
Probable 1-acyl-sn-glycerol-3-phosphate acyltransferase (SLC1, YDL052C, P33333); Glycerol-3-phosphate O-acyltransferase 1 (GPT1, YBL011W, P32784); Glycerol-3-phosphate O-acyltransferase 2 (GPT2, YKR067W, P36148); Lysophospholipid acyltransferase (ALE1, YOR175C, Q08548); CDP-diacylglycerol--glycerol-3-phosphate 3-phosphatidyltransferase (PGS1, YCL004W, P25578); Phosphatidate cytidylyltransferase (CDS1, YBR029C, P38221); Cardiolipin synthase (CRD1, YDL142C, Q07560); Lipase 5 (TGL5, YOR081C, Q12043); Lipase 4 (TGL4, YKR089C, P36165); Phosphatidylglycerophosphatase GEP4, mitochondrial (GEP4, YHR100C, P38812); Taz1p (N1NWI7); Cld1p (N1P9W4); Mitochondrial distribution and morphology protein 35 (MDM35, YKL053C-A, O60200); Mitochondrial distribution and morphology protein 10 (MDM10, YAL010C, P18409); Maintenance of mitochondrial morphology protein 1 (MMM1, YLL006W, P41800); Mitochondrial distribution and morphology protein 34 (MDM34, YGL219C, P53083); Phosphatidate cytidylyltransferase, mitochondrial (TAM41, YGR046W, P53230); Protein UPS1, mitochondrial (UPS1, YLR193C, Q05776); Lysophosphatidic acid:oleoyl-CoA acyltransferase 1 (LOA1, YPR139C, Q06508); Mitochondrial distribution and morphology protein 12 (MDM12, YOL009C, Q92328)

## Metabolites
Coenzyme A; Glycerol 3-phosphate; Pyrophosphate; LPA(16:0/0:0); Cytidine triphosphate; Palmityl-CoA; Dihydroxyacetone phosphate; Cytidine monophosphate; NADPH; NADP; hexadec-2-enoyl-CoA; palmitoyl-CoA; hydron; water; phosphate; PA(16:0/16:1(9Z)); CL(14:1(11Z)/14:1(11Z)/16:0/22:0); 1-MLCL(0:0/16:0/16:0/16:0); 2-MLCL(16:0/16:0/16:0/0:0); CDP-DG(14:1(11Z)/14:1(11Z)); CDP-DG(16:0/22:0); PA(14:1(11Z)/14:1(11Z)); PGP(16:0/16:0); PG(16:0/16:0); Glycerone phosphate

## Reactions of these enzymes among the pathway's metabolites
1. PA(14:1(11Z)/14:1(11Z)) + Hydrogen Ion + Cytidine triphosphate => Pyrophosphate + CDP-DG(14:1(11Z)/14:1(11Z)); enzyme: Phosphatidate cytidylyltransferase (CDS1), Phosphatidate cytidylyltransferase, mitochondrial (TAM41)
2. CDP-DG(14:1(11Z)/14:1(11Z)) + Glycerol 3-phosphate => PGP(16:0/16:0) + Hydrogen Ion + Cytidine monophosphate; enzyme: CDP-diacylglycerol--glycerol-3-phosphate 3-phosphatidyltransferase (PGS1)
3. PGP(16:0/16:0) + water => phosphate + PG(16:0/16:0); enzyme: Phosphatidylglycerophosphatase GEP4, mitochondrial (GEP4)
4. PG(16:0/16:0) + CDP-DG(16:0/22:0) => Cytidine monophosphate + Hydrogen Ion + CL(14:1(11Z)/14:1(11Z)/16:0/22:0); enzyme: Cardiolipin synthase (CRD1)
5. CL(14:1(11Z)/14:1(11Z)/16:0/22:0) => 1-MLCL(0:0/16:0/16:0/16:0); enzyme: Cld1p (N1P9W4)
6. 2-MLCL(16:0/16:0/16:0/0:0) => CL(14:1(11Z)/14:1(11Z)/16:0/22:0); enzyme: Taz1p (N1NWI7)

Pathway: Cardiolipin Biosynthesis CL(14:1(11Z)/14:1(11Z)/16:0/22:0) (PW009396)